A KEGG organism pathway
Organism: Sedimentisphaera salicampi (Prokaryotes > Bacteria > Planctomycetota > Sedimentisphaera)
Genes are placed on KEGG's reference pathway by orthology. The organism may not use every step.

Reaction sequence 1
1. Sedoheptulose 7-phosphate <=> D-glycero-beta-D-manno-Heptose 7-phosphate (R05645, EC 5.3.1.28). Catalysed by D-sedoheptulose 7-phosphate isomerase: gmhA1 (STSP1_00689).
2. D-glycero-beta-D-manno-Heptose 7-phosphate => D-glycero-beta-D-manno-Heptose 1,7-bisphosphate. ATP + D-glycero-beta-D-manno-Heptose 7-phosphate <=> ADP + D-glycero-beta-D-manno-Heptose 1,7-bisphosphate (R05646, EC 2.7.1.167). Catalysed by D-beta-D-heptose 7-phosphate kinase / D-beta-D-heptose 1-phosphate adenosyltransferase: hldE (STSP1_00106).
3. D-glycero-beta-D-manno-Heptose 1,7-bisphosphate => D-glycero-beta-D-manno-Heptose 1-phosphate. D-glycero-beta-D-manno-Heptose 1,7-bisphosphate + H2O <=> D-glycero-beta-D-manno-Heptose 1-phosphate + Orthophosphate (R05647, EC 3.1.3.82). Catalysed by D-glycero-D-manno-heptose 1,7-bisphosphate phosphatase: STSP1_00414.
4. D-glycero-beta-D-manno-Heptose 1-phosphate => ADP-D-glycero-beta-D-manno-heptose. ATP + D-glycero-beta-D-manno-Heptose 1-phosphate <=> Diphosphate + ADP-D-glycero-beta-D-manno-heptose (R05644, EC 2.7.7.70). Catalysed by D-beta-D-heptose 7-phosphate kinase / D-beta-D-heptose 1-phosphate adenosyltransferase: hldE.
5. ADP-D-glycero-beta-D-manno-heptose <=> ADP-L-glycero-beta-D-manno-heptose (R05176, EC 5.1.3.20). Catalysed by ADP-L-glycero-D-manno-heptose 6-epimerase: hldD (STSP1_02040).

Reaction sequence 2
1. D-Ribulose 5-phosphate => D-Arabinose 5-phosphate. D-Arabinose 5-phosphate <=> D-Ribulose 5-phosphate (R01530, EC 5.3.1.13). Catalysed by arabinose-5-phosphate isomerase: kdsD (STSP1_00852).
2. D-Arabinose 5-phosphate => 3-Deoxy-D-manno-octulosonate 8-phosphate. 3-Deoxy-D-manno-octulosonate 8-phosphate + Orthophosphate <=> Phosphoenolpyruvate + D-Arabinose 5-phosphate + H2O (R03254, EC 2.5.1.55). Catalysed by 2-dehydro-3-deoxyphosphooctonate aldolase (KDO 8-P synthase): kdsA (STSP1_00484).
3. 3-Deoxy-D-manno-octulosonate 8-phosphate => 3-Deoxy-D-manno-octulosonate. 3-Deoxy-D-manno-octulosonate 8-phosphate + H2O <=> 3-Deoxy-D-manno-octulosonate + Orthophosphate (R03350, EC 3.1.3.45). Catalysed by 3-deoxy-D-manno-octulosonate 8-phosphate phosphatase (KDO 8-P phosphatase): kdsC (STSP1_00851).
4. 3-Deoxy-D-manno-octulosonate => CMP-3-deoxy-D-manno-octulosonate. CTP + 3-Deoxy-D-manno-octulosonate <=> Diphosphate + CMP-3-deoxy-D-manno-octulosonate (R03351, EC 2.7.7.38). Catalysed by 3-deoxy-manno-octulosonate cytidylyltransferase (CMP-KDO synthetase): kdsB (STSP1_00368).

Reaction sequence 3
1. D-Glucose 1-phosphate => dTDP-glucose. dTTP + D-Glucose 1-phosphate <=> Diphosphate + dTDP-glucose (R02328, EC 2.7.7.24). Catalysed by glucose-1-phosphate thymidylyltransferase: rmlA (STSP1_00675).
2. dTDP-glucose => dTDP-4-oxo-6-deoxy-D-glucose. dTDP-glucose <=> dTDP-4-oxo-6-deoxy-D-glucose + H2O (R06513, EC 4.2.1.46). Catalysed by dTDP-glucose 4,6-dehydratase: rfbB_1 (STSP1_00677).
3. dTDP-4-oxo-6-deoxy-D-glucose <=> dTDP-4-dehydro-beta-L-rhamnose (R06514, EC 5.1.3.13). Catalysed by dTDP-4-dehydrorhamnose 3,5-epimerase: rfbC (STSP1_00673).
4. dTDP-4-dehydro-beta-L-rhamnose => dTDP-L-rhamnose. dTDP-L-rhamnose + NADP+ <=> dTDP-4-dehydro-beta-L-rhamnose + NADPH + H+ (R02777, EC 1.1.1.133). Catalysed by dTDP-4-dehydrorhamnose reductase: rfbD (STSP1_00674).

Reaction sequence 4
1. UDP-N-acetyl-alpha-D-glucosamine => UDP-2-acetamido-2,6-dideoxy-beta-L-arabino-hexos-4-ulose. UDP-N-acetyl-alpha-D-glucosamine <=> UDP-2-acetamido-2,6-dideoxy-beta-L-arabino-hexos-4-ulose + H2O (R09697, EC 4.2.1.115). Catalysed by UDP-N-acetylglucosamine 4,6-dehydratase: capD (STSP1_00661).
2. UDP-2-acetamido-2,6-dideoxy-beta-L-arabino-hexos-4-ulose <=> UDP-2-acetamido-2,6-dideoxy-beta-L-lyxo-4-hexulose (R12553, EC 1.1.1.367). Catalysed by UDP-2-acetamido-2,6-beta-L-arabino-hexul-4-ose reductase: STSP1_00660.
3. UDP-2-acetamido-2,6-dideoxy-beta-L-lyxo-4-hexulose => UDP-2-acetamido-2,6-dideoxy-beta-L-talose. UDP-2-acetamido-2,6-dideoxy-beta-L-lyxo-4-hexulose + NADPH + H+ <=> UDP-2-acetamido-2,6-dideoxy-beta-L-talose + NADP+ (R12552, EC 1.1.1.367). Catalysed by UDP-2-acetamido-2,6-beta-L-arabino-hexul-4-ose reductase: STSP1_00660.
4. UDP-2-acetamido-2,6-dideoxy-beta-L-talose <=> UDP-N-acetyl-beta-L-fucosamine (R10676, EC 5.1.3.28). Catalysed by UDP-N-acetyl-L-fucosamine synthase: wbpI_1 (STSP1_00659).

Reaction sequence 5
1. D-Fructose 6-phosphate <=> D-Mannose 6-phosphate. D-Mannose 6-phosphate <=> D-Fructose 6-phosphate (R00772, EC 5.3.1.8). Catalysed by mannose-6-phosphate isomerase: gmuF (STSP1_00342).
2. D-Mannose 6-phosphate <=> D-Mannose 1-phosphate (R01818, EC 5.4.2.8). Catalysed by phosphomannomutase: algC (STSP1_01002).
3. D-Mannose 1-phosphate => GDP-mannose. GTP + D-Mannose 1-phosphate <=> Diphosphate + GDP-mannose (R00885, EC 2.7.7.13). Catalysed by mannose-1-phosphate guanylyltransferase: rfbM (STSP1_02363).

Reaction sequence 6
1. UDP-glucose => UDP-glucuronate. UDP-glucose + H2O + 2 NAD+ <=> UDP-glucuronate + 2 NADH + 2 H+ (R00286, EC 1.1.1.22). Catalysed by UDPglucose 6-dehydrogenase: tuaD (STSP1_01144).
2. UDP-glucuronate <=> UDP-D-galacturonate (R01385, EC 5.1.3.6). Catalysed by UDP-glucuronate 4-epimerase: rfbB_2 (STSP1_00686).

Reaction sequence 7 (genes listed for only part of it)
1. D-Fructose 6-phosphate => D-Glucosamine 6-phosphate. L-Glutamine + D-Fructose 6-phosphate <=> L-Glutamate + D-Glucosamine 6-phosphate (R00768, EC 2.6.1.16). Catalysed by glutamine---fructose-6-phosphate transaminase (isomerizing): STSP1_01088, glmS (STSP1_01584).
2. D-Glucosamine 6-phosphate => alpha-D-Glucosamine 1-phosphate. alpha-D-Glucosamine 1-phosphate <=> D-Glucosamine 6-phosphate (R02060, EC 5.4.2.10). Catalysed by phosphoglucosamine mutase: glmM (STSP1_00282).
3. alpha-D-Glucosamine 1-phosphate => N-Acetyl-alpha-D-glucosamine 1-phosphate. Reaction R05332. No gene is listed for this step.
4. N-Acetyl-alpha-D-glucosamine 1-phosphate => UDP-N-acetyl-alpha-D-glucosamine. UTP + N-Acetyl-alpha-D-glucosamine 1-phosphate <=> Diphosphate + UDP-N-acetyl-alpha-D-glucosamine (R00416, EC 2.7.7.23). Catalysed by UDP-N-acetylglucosamine/UDP-N-acetylgalactosamine diphosphorylase: STSP1_00458.
5. UDP-N-acetyl-alpha-D-glucosamine => UDP-N-acetyl-3-(1-carboxyvinyl)-D-glucosamine. Phosphoenolpyruvate + UDP-N-acetyl-alpha-D-glucosamine <=> UDP-N-acetyl-3-(1-carboxyvinyl)-D-glucosamine + Orthophosphate (R00660, EC 2.5.1.7). Catalysed by UDP-N-acetylglucosamine 1-carboxyvinyltransferase: murA (STSP1_02197).
6. UDP-N-acetyl-3-(1-carboxyvinyl)-D-glucosamine => UDP-N-acetylmuramate. UDP-N-acetylmuramate + NAD+ <=> UDP-N-acetyl-3-(1-carboxyvinyl)-D-glucosamine + NADH + H+ (R03191, EC 1.3.1.98). Catalysed by UDP-N-acetylmuramate dehydrogenase: murB (STSP1_00591). Alternatively: UDP-N-acetylmuramate + NADP+ <=> UDP-N-acetyl-3-(1-carboxyvinyl)-D-glucosamine + NADPH + H+ (R03192, EC 1.3.1.98). Catalysed by UDP-N-acetylmuramate dehydrogenase: murB.

Reaction sequence 8 (genes listed for only part of it)
1. Sedoheptulose 7-phosphate <=> D-glycero-alpha-D-manno-Heptose 7-phosphate (R09769, EC 5.3.1.28). Catalysed by D-sedoheptulose 7-phosphate isomerase: gmhA1.
2. D-glycero-alpha-D-manno-Heptose 7-phosphate => D-glycero-alpha-D-manno-Heptose 1,7-bisphosphate. Reaction R09770. No gene is listed for this step.
3. D-glycero-alpha-D-manno-Heptose 1,7-bisphosphate => D-glycero-alpha-D-manno-Heptose 1-phosphate. D-glycero-alpha-D-manno-Heptose 1,7-bisphosphate + H2O <=> D-glycero-alpha-D-manno-Heptose 1-phosphate + Orthophosphate (R09771, EC 3.1.3.83). Catalysed by D-glycero-D-manno-heptose 1,7-bisphosphate phosphatase: STSP1_00414.
4. D-glycero-alpha-D-manno-Heptose 1-phosphate => GDP-D-glycero-alpha-D-manno-heptose. Reaction R09772. No gene is listed for this step.

Further reactions
- UDP-N-acetyl-alpha-D-glucosamine => UDP-N-acetyl-2-amino-2-deoxy-D-glucuronate. UDP-N-acetyl-alpha-D-glucosamine + 2 NAD+ + H2O <=> UDP-N-acetyl-2-amino-2-deoxy-D-glucuronate + 2 NADH + 2 H+ (R00421, EC 1.1.1.136). Catalysed by UDP-N-acetyl-D-glucosamine dehydrogenase: wbpA_2 (STSP1_00681).
- GDP-4-dehydro-6-deoxy-D-mannose => GDP-4-amino-4,6-dideoxy-alpha-D-mannose. GDP-4-amino-4,6-dideoxy-alpha-D-mannose + 2-Oxoglutarate <=> GDP-4-dehydro-6-deoxy-D-mannose + L-Glutamate (R10460, EC 2.6.1.102). Catalysed by perosamine synthetase: arnB (STSP1_00337).
- N-Acetyl-alpha-D-galactosamine 1-phosphate => UDP-N-acetyl-D-galactosamine. UTP + N-Acetyl-alpha-D-galactosamine 1-phosphate <=> Diphosphate + UDP-N-acetyl-D-galactosamine (R10183, EC 2.7.7.83). Catalysed by UDP-N-acetylglucosamine/UDP-N-acetylgalactosamine diphosphorylase: STSP1_00458.
- alpha-D-Glucose => alpha-D-Glucose 6-phosphate. ATP + alpha-D-Glucose <=> ADP + alpha-D-Glucose 6-phosphate (R01786, EC 2.7.1.2). Catalysed by glucokinase: mak_1 (STSP1_00298), glcK_1 (STSP1_00331), mak_2 (STSP1_00619), glcK_2 (STSP1_01127).
- alpha-D-Galactose => alpha-D-Galactose 1-phosphate. ATP + alpha-D-Galactose <=> ADP + alpha-D-Galactose 1-phosphate (R01092, EC 2.7.1.6). Catalysed by galactokinase: galK (STSP1_01092).
- UDP-N-acetyl-alpha-D-glucosamine <=> UDP-N-acetyl-D-mannosamine (R00420, EC 5.1.3.14). Catalysed by UDP-N-acetylglucosamine 2-epimerase (non-hydrolysing): wbpI_2 (STSP1_00666), wbpI_3 (STSP1_01271).
- UDP-glucose <=> UDP-alpha-D-galactose (R00291, EC 5.1.3.2). Catalysed by UDP-glucose 4-epimerase: strE (STSP1_00291), galE (STSP1_00460), STSP1_00657.
- alpha-D-Glucose 6-phosphate <=> D-Fructose 6-phosphate (R13199, EC 5.3.1.9). Catalysed by glucose-6-phosphate isomerase: pgi (STSP1_00998).
- D-Fructose => D-Fructose 6-phosphate. ATP + D-Fructose <=> ADP + D-Fructose 6-phosphate (R00760, EC 2.7.1.4). Catalysed by fructokinase: iolC_3 (STSP1_01013).

The pathway described above: Biosynthesis of nucleotide sugars - Sedimentisphaera salicampi
KEGG pathway pbp01250
Class: Pathway map

Modules complete in this genome
- CMP-KDO biosynthesis, ribulose-5P => CMP-KDO (M00063)
- ADP-LDmanHep biosynthesis, sedoheptulose-7P => ADP-LDmanHep (M00064)
- dTDP-L-Rha biosynthesis, Glc-1P => dTDP-L-Rha (M00793)
- UDP-L-FucNAc biosynthesis, UDP-GlcNAc => UDP-L-FucNAc (M00923)
- UDP-GlcA/GalA biosynthesis, UDP-Glc => UDP-GlcA => UDP-GalA (M00999)
- GDP-Man biosynthesis, Fru-6P => GDP-Man (M01000)
